One subsystem of C_beijerinckii_791 (DriesClose/Validation-PaRMMoSaHN), a genome-scale metabolic model of an organism or community that the file does not name: 42 reactions and 18 genes.

- D-Glucose + ATP => H+ + ADP + D-glucose-6-phosphate in the cytosol. ATP:D-glucose 6-phosphotransferase (EC 2.7.1.1, 2.7.1.2), encoded by HFBJIN_24080 or HFBJIN_24985. KEGG R00299; MetaNetX MNXR100612.
- D-glucose-6-phosphate <=> D-fructose-6-phosphate in the cytosol. D-glucose-6-phosphate aldose-ketose-isomerase (EC 5.3.1.9), encoded by HFBJIN_01820. KEGG R00771; MetaNetX MNXR106678.
- ATP + D-fructose-6-phosphate => H+ + ADP + D-fructose-1,6-bisphosphate in the cytosol. ATP:D-fructose-6-phosphate 1-phosphotransferase (EC 2.7.1.11), encoded by HFBJIN_05430 or HFBJIN_24675. KEGG R00756; MetaNetX MNXR106666.
- D-fructose-1,6-bisphosphate <=> Glycerone-phosphate + Glyceraldehyde3-phosphate in the cytosol. D-fructose-1,6-bisphosphate D-glyceraldehyde-3-phosphate-lyase (glycerone-phosphate-forming) (EC 4.1.2.13, 4.1.2.7), encoded by HFBJIN_09820 or HFBJIN_15810 or HFBJIN_23135. KEGG R01068; MetaNetX MNXR99459.
- Glyceraldehyde3-phosphate <=> Glycerone-phosphate in the cytosol. D-glyceraldehyde-3-phosphate aldose-ketose-isomerase (EC 5.3.1.1), encoded by HFBJIN_03260. KEGG R01015; MetaNetX MNXR104918.
- Sedoheptulose 1,7-bisphosphate <=> Glycerone-phosphate + D-Erythrose4-phosphate in the cytosol. Sedoheptulose 1,7-bisphosphate D-glyceraldehyde-3-phosphate-lyase (EC 4.1.2.13, 4.1.2.7), encoded by HFBJIN_09820 or HFBJIN_15810 or HFBJIN_23135. KEGG R01829; MetaNetX MNXR99461.
- D-fructose-1-phosphate <=> Glycerone-phosphate + D-Glyceraldehyde in the cytosol. D-Fructose 1-phosphate D-glyceraldehyde-3-phosphate-lyase (EC 4.1.2.13, 4.1.2.7), encoded by HFBJIN_09820 or HFBJIN_15810 or HFBJIN_23135. KEGG R02568; MetaNetX MNXR99460.
- 1,6-di-O-phosphonato-beta-D-fructofuranose <=> Glycerone-phosphate + Glyceraldehyde3-phosphate in the cytosol. beta-D-fructose-1,6-bisphosphate D-glyceraldehyde-3-phosphate-lyase (glycerone-phosphate-forming) (EC 4.1.2.13, 4.1.2.7), encoded by HFBJIN_09820 or HFBJIN_15810 or HFBJIN_23135.
- Phosphate + NAD + Glyceraldehyde3-phosphate <=> H+ + NADH + 1,3-Bisphospho-D-glycerate in the cytosol. D-Glyceraldehyde-3-phosphate:NAD+ oxidoreductase(phosphorylating) (EC 1.2.1.12), encoded by HFBJIN_03250. KEGG R01061; MetaNetX MNXR100040.
- ATP + 3-Phosphoglycerate <=> ADP + 1,3-Bisphospho-D-glycerate in the cytosol. ATP:3-phospho-D-glycerate 1-phosphotransferase (EC 2.7.2.3), encoded by HFBJIN_03255. KEGG R01512; MetaNetX MNXR102538.
- CTP + D-fructose-6-phosphate => H+ + CDP + D-fructose-1,6-bisphosphate in the cytosol. CTP:D-fructose-6-phosphate 1-phosphotransferase (EC 2.7.1.11), encoded by HFBJIN_05430 or HFBJIN_24675. KEGG R00767; MetaNetX MNXR106674.
- H+ + Phosphoenolpyruvate + CDP => Pyruvate + CTP in the cytosol. CTP:pyruvate 2-O-phosphotransferase (EC 2.7.1.40), encoded by HFBJIN_02740 or HFBJIN_24670. KEGG R00572; MetaNetX MNXR103373.
- CTP + Sedoheptulose7-phosphate => H+ + CDP + Sedoheptulose 1,7-bisphosphate in the cytosol. CTP:Sedoheptulose 7-phosphate 1-phosphotransferase (EC 2.7.1.11), encoded by HFBJIN_05430 or HFBJIN_24675.
- CTP + D-Tagatose 6-phosphate => H+ + CDP + D-Tagatose 1,6-biphosphate in the cytosol. CTP:D-Tagatose 6-phosphate 1-phosphotransferase (EC 2.7.1.11), encoded by HFBJIN_05430 or HFBJIN_24675. KEGG R03237; MetaNetX MNXR108039.
- CTP + 6-O-phosphonato-beta-D-fructofuranose => H+ + CDP + 1,6-di-O-phosphonato-beta-D-fructofuranose in the cytosol. CTP:D-fructose-6-phosphate 1-phosphotransferase (EC 2.7.1.11), encoded by HFBJIN_05430 or HFBJIN_24675.
- UTP + D-fructose-6-phosphate => H+ + UDP + D-fructose-1,6-bisphosphate in the cytosol. UTP:D-fructose-6-phosphate 1-phosphotransferase (EC 2.7.1.11), encoded by HFBJIN_05430 or HFBJIN_24675. KEGG R00769; MetaNetX MNXR106676.
- ITP + D-fructose-6-phosphate => H+ + IDP + D-fructose-1,6-bisphosphate in the cytosol. ITP:D-fructose-6-phosphate 1-phosphotransferase (EC 2.7.1.11), encoded by HFBJIN_05430 or HFBJIN_24675. KEGG R00770; MetaNetX MNXR106677.
- H+ + Phosphoenolpyruvate + IDP => Pyruvate + ITP in the cytosol. ITP:pyruvate 2-O-phosphotransferase (EC 2.7.1.40), encoded by HFBJIN_02740 or HFBJIN_24670. KEGG R00724; MetaNetX MNXR103374.
- ITP + Sedoheptulose7-phosphate => H+ + IDP + Sedoheptulose 1,7-bisphosphate in the cytosol. ITP:Sedoheptulose 7-phosphate 1-phosphotransferase (EC 2.7.1.11), encoded by HFBJIN_05430 or HFBJIN_24675.
- ITP + D-Tagatose 6-phosphate => H+ + IDP + D-Tagatose 1,6-biphosphate in the cytosol. ITP:D-Tagatose 6-phosphate 1-phosphotransferase (EC 2.7.1.11), encoded by HFBJIN_05430 or HFBJIN_24675. KEGG R03239; MetaNetX MNXR108041.
- ITP + 6-O-phosphonato-beta-D-fructofuranose => H+ + IDP + 1,6-di-O-phosphonato-beta-D-fructofuranose in the cytosol. ITP:D-fructose-6-phosphate 1-phosphotransferase (EC 2.7.1.11), encoded by HFBJIN_05430 or HFBJIN_24675.
- beta-D-Glucose 6-phosphate <=> D-fructose-6-phosphate in the cytosol. beta-D-Glucose 6-phosphate ketol-isomerase (EC 5.3.1.9), encoded by HFBJIN_01820.
- D-glucose-6-phosphate <=> beta-D-Glucose 6-phosphate in the cytosol. alpha-D-Glucose 6-phosphate ketol-isomerase (EC 5.3.1.9), encoded by HFBJIN_01820.
- 2-Phospho-D-glycerate <=> H2O + Phosphoenolpyruvate in the cytosol. 2-phospho-D-glycerate hydro-lyase (phosphoenolpyruvate-forming) (EC 4.2.1.11), encoded by HFBJIN_03275 or HFBJIN_14035. KEGG R00658; MetaNetX MNXR97932.
- H+ + ADP + Phosphoenolpyruvate => Pyruvate + ATP in the cytosol. ATP:pyruvate 2-O-phosphotransferase (EC 2.7.1.40), encoded by HFBJIN_02740 or HFBJIN_24670. KEGG R00200; MetaNetX MNXR103371.
- H+ + Phosphoenolpyruvate + GDP => Pyruvate + GTP in the cytosol. GTP:pyruvate 2-O-phosphotransferase (EC 2.7.1.40), encoded by HFBJIN_02740 or HFBJIN_24670. KEGG R00430; MetaNetX MNXR100460.
- H+ + UDP + Phosphoenolpyruvate => Pyruvate + UTP in the cytosol. UTP:pyruvate 2-O-phosphotransferase (EC 2.7.1.40), encoded by HFBJIN_02740 or HFBJIN_24670. KEGG R00659; MetaNetX MNXR103372.
- UTP + Sedoheptulose7-phosphate => H+ + UDP + Sedoheptulose 1,7-bisphosphate in the cytosol. UTP:Sedoheptulose 7-phosphate 1-phosphotransferase (EC 2.7.1.11), encoded by HFBJIN_05430 or HFBJIN_24675.
- UTP + D-Tagatose 6-phosphate => H+ + UDP + D-Tagatose 1,6-biphosphate in the cytosol. UTP:D-Tagatose 6-phosphate 1-phosphotransferase (EC 2.7.1.11), encoded by HFBJIN_05430 or HFBJIN_24675. KEGG R03238; MetaNetX MNXR108040.
- UTP + 6-O-phosphonato-beta-D-fructofuranose => H+ + UDP + 1,6-di-O-phosphonato-beta-D-fructofuranose in the cytosol. UTP:D-fructose-6-phosphate 1-phosphotransferase (EC 2.7.1.11), encoded by HFBJIN_05430 or HFBJIN_24675.
- H+ + Phosphoenolpyruvate + dADP => Pyruvate + dATP in the cytosol. dATP:pyruvate 2-O-phosphotransferase (EC 2.7.1.40), encoded by HFBJIN_02740 or HFBJIN_24670. KEGG R01138; MetaNetX MNXR97145.
- H+ + Phosphoenolpyruvate + dGDP => Pyruvate + dGTP in the cytosol. dGTP:pyruvate 2-O-phosphotransferase (EC 2.7.1.40), encoded by HFBJIN_02740 or HFBJIN_24670. KEGG R01858; MetaNetX MNXR95613.
- H+ + Phosphoenolpyruvate + NDP => Pyruvate + NTP in the cytosol. NTP:pyruvate O2-phosphotransferase (EC 2.7.1.40), encoded by HFBJIN_02740 or HFBJIN_24670. KEGG R02320; MetaNetX MNXR107441.
- H2O + DPG => Phosphate + 2 H+ + 3-Phosphoglycerate in the cytosol. 2,3-bisphospho-D-glycerate 2-phosphohydrolase (EC 5.4.2.11, 3.1.3.13), encoded by HFBJIN_09090.
- 2-Phospho-D-glycerate <=> 3-Phosphoglycerate in the cytosol. 2-Phospho-D-glycerate 2,3-phosphomutase (EC 5.4.2.12), encoded by HFBJIN_03265 or HFBJIN_09090. KEGG R01518; MetaNetX MNXR102547.
- beta-D-Glucose + ATP => H+ + ADP + beta-D-Glucose 6-phosphate in the cytosol. ATP:beta-D-glucose 6-phosphotransferase (EC 2.7.1.1, 2.7.1.2), encoded by HFBJIN_24080 or HFBJIN_24985. KEGG R01600; MetaNetX MNXR107081.
- ATP + Sedoheptulose7-phosphate => H+ + ADP + Sedoheptulose 1,7-bisphosphate in the cytosol. ATP:Sedoheptulose 7-phosphate 1-phosphotransferase (EC 2.7.1.11), encoded by HFBJIN_05430 or HFBJIN_24675. KEGG R01843; MetaNetX MNXR102510.
- ATP + D-Tagatose 6-phosphate => H+ + ADP + D-Tagatose 1,6-biphosphate in the cytosol. ATP:D-tagatose-6-phosphate 1-phosphotransferase (EC 2.7.1.11), encoded by HFBJIN_05430 or HFBJIN_09520 or HFBJIN_24675. KEGG R03236; MetaNetX MNXR102509.
- 3-Phospho-D-erythronate <=> H2O + Phosphoenol-4-deoxy-3-tetrulosonate in the cytosol. 3-Phospho-D-erythronate hydro-lyase (EC 4.2.1.11), encoded by HFBJIN_03275 or HFBJIN_14035. KEGG R04206; MetaNetX MNXR108733.
- ATP + ALPHA-D-GLUCOSE => H+ + ADP + 6-O-phosphonato-alpha-D-glucopyranose in the cytosol. ATP:alpha-D-glucose 6-phosphotransferase (EC 2.7.1.1, 2.7.1.2), encoded by HFBJIN_24080 or HFBJIN_24985.
- 6-O-phosphonato-alpha-D-glucopyranose <=> 6-O-phosphonato-beta-D-fructofuranose in the cytosol. alpha-D-Glucose 6-phosphate ketol-isomerase (EC 5.3.1.9), encoded by HFBJIN_01820.
- ATP + 6-O-phosphonato-beta-D-fructofuranose => H+ + ADP + 1,6-di-O-phosphonato-beta-D-fructofuranose in the cytosol. ATP:D-fructose-6-phosphate 1-phosphotransferase (EC 2.7.1.11), encoded by HFBJIN_05430 or HFBJIN_24675.

Subsystem: glycolysis III (from glucose)